Cardiolipin Biosynthesis CL(i-14:0/i-13:0/a-17:0/i-24:0) (SMP0062040, PW062992)

Organism: Homo sapiens
Category: Disease

Summary:
Cardiolipin (CL) is an important component of the inner mitochondrial membrane where it constitutes about 20% of the total lipid composition. It is essential for the optimal function of numerous enzymes that are involved in mitochondrial energy metabolism. (Wikipedia) Cardiolipin biosynthesis occurs mainly in the mitochondria, but there also exists an alternative synthesis route for CDP-diacylglycerol that takes place in the endoplasmic reticulum. This second route may supplement this pathway. All membrane-localized enzymes are coloured dark green in the image. First, dihydroxyacetone phosphate (or glycerone phosphate) from glycolysis is used by the cytosolic enzyme glycerol-3-phosphate dehydrogenase [NAD(+)] to synthesize sn-glycerol 3-phosphate. Second, the mitochondrial outer membrane enzyme glycerol-3-phosphate acyltransferase esterifies an acyl-group to the sn-1 position of sn-glycerol 3-phosphate to form 1-acyl-sn-glycerol 3-phosphate (lysophosphatidic acid or LPA). Third, the enzyme 1-acyl-sn-glycerol-3-phosphate acyltransferase converts LPA into phosphatidic acid (PA or 1,2-diacyl-sn-glycerol 3-phosphate) by esterifying an acyl-group to the sn-2 position of the glycerol backbone. PA is then transferred to the inner mitochondrial membrane to continue cardiolipin synthesis. Fourth, magnesium-dependent phosphatidate cytidylyltransferase catalyzes the conversion of PA into CDP-diacylglycerol. Fifth, CDP-diacylglycerol--glycerol-3-phosphate 3-phosphatidyltransferase synthesizes phosphatidylglycerophosphate (PGP). Sixth, phosphatidylglycerophosphatase and protein-tyrosine phosphatase dephosphorylates PGP to form phosphatidylglycerol (PG). Last, cardiolipin synthase catalyzes the synthesis of cardiolipin by transferring a phosphatidyl group from a second CDP-diacylglycerol to PG. It requires a divalent metal cation cofactor. Newly synthesized cardiolipins undergo remodeling, a process carried out by the enzyme tafazzin. A mutated tafazzin gene disrupts this post-synthetic remodeling and causes Barth syndrome (BTHS), an X-linked human disease (PMID: 16973164). BTHS patients seem to lack acyl specificity and consequently, many potential cardiolipin species can exist (PMID: 16226238).

Steps:
1. NADH + Dihydroxyacetone phosphate + Hydrogen Ion => NAD + Glycerol 3-phosphate; enzyme: Glycerol-3-phosphate dehydrogenase [NAD(+)], cytoplasmic (GPD1)
2. Isotetradecanoyl-CoA + Glycerol 3-phosphate => Coenzyme A + LPA(i-14:0/0:0); enzyme: Glycerol-3-phosphate acyltransferase 1, mitochondrial (GPAM)
3. LPA(i-14:0/0:0) + Isotridecanoyl-CoA => PA(i-14:0/i-13:0) + Coenzyme A; enzyme: 1-acyl-sn-glycerol-3-phosphate acyltransferase epsilon (AGPAT5)
4. PA(i-14:0/i-13:0) + Cytidine triphosphate => CDP-DG(i-14:0/i-13:0) + Pyrophosphate; enzyme: Phosphatidate cytidylyltransferase 2 (CDS2); EC 2.7.7.41
5. CDP-DG(i-14:0/i-13:0) + Glycerol 3-phosphate => Cytidine monophosphate + PGP(i-14:0/i-13:0); enzyme: CDP-diacylglycerol--glycerol-3-phosphate 3-phosphatidyltransferase, mitochondrial (PGS1); EC 2.7.8.5
6. Water + PGP(i-14:0/i-13:0) => PG(i-14:0/i-13:0) + Phosphate; enzyme: Phosphatidylglycerophosphatase and protein-tyrosine phosphatase 1 (PTPMT1)
7. PG(i-14:0/i-13:0) + CDP-DG(a-17:0/i-24:0) => Cytidine monophosphate + CL(i-14:0/i-13:0/a-17:0/i-24:0); enzyme: Cardiolipin synthase (CRLS1)

Linked pathways:
Glycolysis via Dihydroxyacetone phosphate

Proteins:
Phosphatidate cytidylyltransferase 2 (CDS2, O95674); Cardiolipin synthase (CRLS1, Q9UJA2); CDP-diacylglycerol--glycerol-3-phosphate 3-phosphatidyltransferase, mitochondrial (PGS1, Q32NB8); Glycerol-3-phosphate acyltransferase 1, mitochondrial (GPAM, Q9HCL2); Glycerol-3-phosphate dehydrogenase [NAD(+)], cytoplasmic (GPD1, P21695); Phosphatidylglycerophosphatase and protein-tyrosine phosphatase 1 (PTPMT1, Q8WUK0); 1-acyl-sn-glycerol-3-phosphate acyltransferase epsilon (AGPAT5, Q9NUQ2)

Metabolites:
CDP-DG(a-17:0/i-24:0); CDP-DG(i-14:0/i-13:0); CL(i-14:0/i-13:0/a-17:0/i-24:0); Coenzyme A; Cytidine monophosphate; Cytidine triphosphate; Dihydroxyacetone phosphate; Glycerol 3-phosphate; Hydrogen Ion; Isotetradecanoyl-CoA; Isotridecanoyl-CoA; LPA(i-14:0/0:0); NAD; NADH; PA(i-14:0/i-13:0); PG(i-14:0/i-13:0); PGP(i-14:0/i-13:0); Phosphate; Pyrophosphate; Water

References:
PMID 16678169, PMID 21173190, PMID 22409430, PMID 18238778, PMID 16460752, PMID 24549054, PMID 7772607, PMID 14702039, PMID 17974005